Methylglyoxal Metabolism in Escherichia coli str. K-12 substr. MG1655
Subsystem of Escherichia coli str. K-12 substr. MG1655 (dsd5kq/UVA-iGEM-2025-Model-), a genome-scale metabolic model of Escherichia coli str. K-12 substr. MG1655. It holds 9 reactions and 10 genes.

1. Methylglyoxal synthase (MGSA), EC 4.2.3.3
   Dihydroxyacetone phosphate → Methylglyoxal + Phosphate  (cytosol)
   Genes: mgsA [b0963]

2. Lactoylglutathione lyase (LGTHL), EC 4.4.1.5
   Reduced glutathione + Methylglyoxal → (R)-S-Lactoylglutathione  (cytosol)
   Genes: gloA [b1651]

3. Hydroxyacylglutathione hydrolase (GLYOX), EC 3.1.2.6
   H2O + (R)-S-Lactoylglutathione → Reduced glutathione + H+ + D-Lactate  (cytosol)
   Genes: gloB [b0212]

4. Glyoxalase III (GLYOX3), EC 4.2.1.130
   H2O + Methylglyoxal → H+ + D-Lactate  (cytosol)
   Genes: hchA [b1967]

5. Aldose reductase (methylglyoxal) (ALR2), EC 1.1.1.-
   H+ + Methylglyoxal + NADPH → Acetol cytosol + NADP+  (cytosol)
   Genes: yeaE [b1781] or dkgA [b3012] or dkgB [b0207] or gpr [b3001]

6. L-Lactaldehyde:NADP+ 1-oxidoreductase (LALDO3), EC 1.1.1.283, 1.2.1.49
   H+ + Methylglyoxal + NADPH → L-Lactaldehyde + NADP+  (cytosol)

7. D-Lactaldehyde:NAD+ 1-oxidoreductase (LALDO2x), EC 1.1.1.78, 1.1.1.79
   H+ + Methylglyoxal + NADH → D-Lactaldehyde + NAD+  (cytosol)
   Genes: gldA [b3945]

8. Aldose reductase (methylglyoxal) (nadh) (ALR2x)
   H+ + Methylglyoxal + NADH → Acetol cytosol + NAD+  (cytosol)
   Genes: ydjG [b1771]

9. Aminoacetone:oxygen oxidoreductase(deaminating)(flavin-containing) (AACTOOR), EC 1.4.3.21, 1.4.3.4, 1.4.3.6
   Aminoacetone + H2O + O2 → Hydrogen peroxide + Methylglyoxal + Ammonium  (cytosol)

Genes: mgsA, gloA, hchA, gloB, yeaE, dkgA, dkgB, gpr, gldA, ydjG